Cardiolipin Biosynthesis CL(i-12:0/a-21:0/i-24:0/i-19:0)[rac] (SMP0424571)

Organism: Mus musculus
Category: Metabolite Pathway / Metabolic

Description:
Cardiolipin (CL) is an important component of the inner mitochondrial membrane where it constitutes about 20% of the total lipid composition. It is essential for the optimal function of numerous enzymes that are involved in mitochondrial energy metabolism (Wikipedia). Cardiolipin biosynthesis occurs mainly in the mitochondria, but there also exists an alternative synthesis route for CDP-diacylglycerol that takes place in the endoplasmic reticulum. This second route may supplement this pathway. All membrane-localized enzymes are coloured dark green in the image. First, dihydroxyacetone phosphate (or glycerone phosphate) from glycolysis is used by the cytosolic enzyme glycerol-3-phosphate dehydrogenase [NAD(+)] to synthesize sn-glycerol 3-phosphate. Second, the mitochondrial outer membrane enzyme glycerol-3-phosphate acyltransferase esterifies an acyl-group to the sn-1 position of sn-glycerol 3-phosphate to form 1-acyl-sn-glycerol 3-phosphate (lysophosphatidic acid or LPA). Third, the enzyme 1-acyl-sn-glycerol-3-phosphate acyltransferase converts LPA into phosphatidic acid (PA or 1,2-diacyl-sn-glycerol 3-phosphate) by esterifying an acyl-group to the sn-2 position of the glycerol backbone. PA is then transferred to the inner mitochondrial membrane to continue cardiolipin synthesis. Fourth, magnesium-dependent phosphatidate cytidylyltransferase catalyzes the conversion of PA into CDP-diacylglycerol. Fifth, CDP-diacylglycerol--glycerol-3-phosphate 3-phosphatidyltransferase synthesizes phosphatidylglycerophosphate (PGP). Sixth, phosphatidylglycerophosphatase and protein-tyrosine phosphatase dephosphorylates PGP to form phosphatidylglycerol (PG). Last, cardiolipin synthase catalyzes the synthesis of cardiolipin by transferring a phosphatidyl group from a second CDP-diacylglycerol to PG. It requires a divalent metal cation cofactor.

Proteins:
Glycerol-3-phosphate dehydrogenase [NAD(+)], cytoplasmic (Gpd1, P13707); Glycerol-3-phosphate dehydrogenase [NAD(+)], cytoplasmic (Gpd1, Q5DTS5); 1-Acyl-sn-glycerol-3-phosphate acyltransferase epsilon (Agpat5, Q9D1E8); 1-acyl-sn-glycerol-3-phosphate acyltransferase epsilon (Agpat5, Q8CGN6); Phosphatidate cytidylyltransferase 2 (Cds2, Q99L43); Phosphatidate cytidylyltransferase 2 (Cds2, Q6NSU1); CDP-diacylglycerol--glycerol-3-phosphate 3-phosphatidyltransferase, mitochondrial (Pgs1, Q8BHF7); CDP-diacylglycerol--glycerol-3-phosphate 3-phosphatidyltransferase, mitochondrial (Pgs1, Q8R4R7); Phosphatidylglycerophosphatase and protein-tyrosine phosphatase 1 (Ptpmt1, Q66GT5); Phosphatidylglycerophosphatase and protein-tyrosine phosphatase 1 (Ptpmt1, Q9D622); Glycerol-3-phosphate acyltransferase; Cardiolipin synthase

Genes in the diagram:
Gpam, Crls1

Metabolites:
Anteisoheneicosanoyl-CoA; CDP-DG(i-12:0/a-21:0); CDP-DG(i-24:0/i-19:0); Coenzyme A; Cytidine monophosphate; Cytidine triphosphate; Dihydroxyacetone phosphate; Glycerol 3-phosphate; Hydrogen Ion; Isododecanoyl-CoA; LysoPA(i-12:0/0:0); NAD; NADH; PA(i-12:0/a-21:0); PG(16:0/16:0); PGP(i-12:0/a-21:0); Phosphate; Pyrophosphate; Water

Reactions among these elements:
1. Dihydroxyacetone phosphate + NADH => Glycerol 3-phosphate + NAD; catalysed by Glycerol-3-phosphate dehydrogenase [NAD(+)], cytoplasmic (Gpd1)
2. Isododecanoyl-CoA + Glycerol 3-phosphate => Coenzyme A + LysoPA(i-12:0/0:0); catalysed by Glycerol-3-phosphate acyltransferase
3. LysoPA(i-12:0/0:0) + Anteisoheneicosanoyl-CoA => PA(i-12:0/a-21:0) + Coenzyme A; catalysed by 1-Acyl-sn-glycerol-3-phosphate acyltransferase epsilon
4. Cytidine triphosphate + PA(i-12:0/a-21:0) => Pyrophosphate + CDP-DG(i-12:0/a-21:0); catalysed by Phosphatidate cytidylyltransferase 2
5. CDP-DG(i-12:0/a-21:0) + Glycerol 3-phosphate => PGP(i-12:0/a-21:0) + Cytidine monophosphate; catalysed by CDP-diacylglycerol--glycerol-3-phosphate 3-phosphatidyltransferase, mitochondrial

References:
PMID 3027100, PMID 3755721, PMID 3015943, PMID 1721057, PMID 16682971, PMID 16141072